A KEGG organism pathway
Organism: Halanaeroarchaeum sulfurireducens M27-SA2 (Prokaryotes > Archaea > Methanobacteriota > Halanaeroarchaeum)
Projected from a reference pathway through KEGG orthologs, so not all of it need apply to this organism.

[Reaction sequence 1]
Step 1: Tetrahydrofolate <=> 5,10-Methylenetetrahydrofolate. 5,10-Methylenetetrahydrofolate + Glycine + H2O <=> Tetrahydrofolate + L-Serine (R00945, EC 2.1.2.1). Catalysed by glycine hydroxymethyltransferase: glyA (HLASA_1378).
Step 2: 5,10-Methylenetetrahydrofolate <=> 5,10-Methenyltetrahydrofolate. 5,10-Methylenetetrahydrofolate + NADP+ <=> 5,10-Methenyltetrahydrofolate + NADPH (R01220, EC 1.5.1.5). Catalysed by methylenetetrahydrofolate dehydrogenase (NADP+) / methenyltetrahydrofolate cyclohydrolase: folD (HLASA_1379).
Step 3: 5,10-Methenyltetrahydrofolate <=> 10-Formyltetrahydrofolate. 5,10-Methenyltetrahydrofolate + H2O <=> 10-Formyltetrahydrofolate + H+ (R01655, EC 3.5.4.9). Catalysed by methylenetetrahydrofolate dehydrogenase (NADP+) / methenyltetrahydrofolate cyclohydrolase: folD.
Step 4: 10-Formyltetrahydrofolate <=> Tetrahydrofolate. Tetrahydrofolate + Formate + ATP <=> ADP + Orthophosphate + 10-Formyltetrahydrofolate (R00943, EC 6.3.4.3). Catalysed by formate--tetrahydrofolate ligase: HLASA_2083.

[Reaction sequence 2 (genes listed for only part of it)]
Step 1: L-Methionine => S-Adenosyl-L-methionine. Orthophosphate + Diphosphate + S-Adenosyl-L-methionine <=> ATP + L-Methionine + H2O (R00177, EC 2.5.1.6). Catalysed by S-adenosylmethionine synthetase: metK (HLASA_1028), mat (HLASA_1573).
Step 2: S-Adenosyl-L-methionine => S-Adenosyl-L-homocysteine. Reaction R04858. No gene is listed for this step.
Step 3: S-Adenosyl-L-homocysteine => L-Homocysteine. S-Adenosyl-L-homocysteine + H2O <=> Adenosine + L-Homocysteine (R00192, EC 3.13.2.1). Catalysed by adenosylhomocysteinase: achY (HLASA_2090).
Step 4: L-Serine + L-Homocysteine => L-Cystathionine. Reaction R01290. No gene is listed for this step.

[Further reactions]
- Tetrahydrofolate <=> 5,10-Methylenetetrahydrofolate. [Protein]-S8-aminomethyldihydrolipoyllysine + Tetrahydrofolate <=> Dihydrolipoylprotein + 5,10-Methylenetetrahydrofolate + Ammonia (R04125, EC 2.1.2.10). Catalysed by glycine cleavage system T protein (aminomethyltransferase): gcvT (HLASA_1697).
- 5,10-Methylenetetrahydrofolate <=> Tetrahydrofolate. 5,10-Methylenetetrahydrofolate + dUMP + NADPH + H+ <=> Tetrahydrofolate + dTMP + NADP+ (R06613, EC 2.1.1.148). Catalysed by thymidylate synthase (FAD): HLASA_1262.
- 5,10-Methenyltetrahydrofolate => Folinic acid. Folinic acid <=> 5,10-Methenyltetrahydrofolate + H2O (R02300, EC 2.1.2.10). Catalysed by glycine cleavage system T protein (aminomethyltransferase): gcvT.
- 5,10-Methenyltetrahydrofolate => Tetrahydrofolate. 5'-Phosphoribosylglycinamide + 5,10-Methenyltetrahydrofolate + H2O <=> 5'-Phosphoribosyl-N-formylglycinamide + Tetrahydrofolate (R04326, EC 2.1.2.2). Catalysed by phosphoribosylglycinamide/phosphoribosylaminoimidazolecarboxamide formyltransferase: purT (HLASA_0708).
- 10-Formyltetrahydrofolate <=> Tetrahydrofolate. 10-Formyltetrahydrofolate + 5'-Phosphoribosylglycinamide <=> Tetrahydrofolate + 5'-Phosphoribosyl-N-formylglycinamide (R04325, EC 2.1.2.2). Catalysed by phosphoribosylglycinamide/phosphoribosylaminoimidazolecarboxamide formyltransferase: purT.
- 10-Formyltetrahydrofolate <=> Tetrahydrofolate. 10-Formyltetrahydrofolate + 1-(5'-Phosphoribosyl)-5-amino-4-imidazolecarboxamide <=> Tetrahydrofolate + 1-(5'-Phosphoribosyl)-5-formamido-4-imidazolecarboxamide (R04560, EC 2.1.2.3). Catalysed by phosphoribosylglycinamide/phosphoribosylaminoimidazolecarboxamide formyltransferase: purT.

[Other genes on the map]
- gcvP1 (HLASA_1695): glycine dehydrogenase subunit 1 [K00282; EC 1.4.4.2]
- gcvP2 (HLASA_1694): glycine dehydrogenase subunit 2 [K00283; EC 1.4.4.2]
- lpdA2 (HLASA_2067): dihydrolipoamide dehydrogenase [K00382; EC 1.8.1.4]
- gcvH (HLASA_1696): glycine cleavage system protein H [K02437]

Name of this pathway: One carbon pool by folate - Halanaeroarchaeum sulfurireducens M27-SA2
KEGG pathway hsf00670
Class: Metabolism > Metabolism of cofactors and vitamins

[Modules complete in this genome]
- C1-unit interconversion, prokaryotes (M00140)
- Glycine cleavage system (M00621)
